Metabolic pathways - Methanofollis formosanus (part 4 of 4)
KEGG pathway mfk01100
Organism: Methanofollis formosanus (Prokaryotes > Archaea > Methanobacteriota > Methanofollis)
Derived from the reference map by orthology, which does not show that the pathway is active here.
Only part of this genome's gene assignments is listed here.

[Further reactions]
  3-Oxopropanoate <=> beta-Alanine. beta-Alanine + 2-Oxoglutarate <=> 3-Oxopropanoate + L-Glutamate (R00908, EC 2.6.1.19). Catalysed by 4-aminobutyrate aminotransferase: E2N92_13125.
  Fumarate <=> L-Aspartate. L-Aspartate <=> Fumarate + Ammonia (R00490, EC 4.3.1.1). Catalysed by aspartate ammonia-lyase: E2N92_02325.
  L-Glutamate <=> L-Glutamine. L-Glutamine + H2O <=> L-Glutamate + Ammonia (R00256, EC 3.5.1.2, 6.3.5.5). Catalysed by carbamoyl-phosphate synthase large subunit: carB, E2N92_10485; carbamoyl-phosphate synthase small subunit: carA; phosphoribosylformylglycinamidine synthase subunit PurQ / glutaminase: purQ.
  2-Oxoglutarate <=> L-Glutamate. 2 L-Glutamate + NADP+ <=> L-Glutamine + 2-Oxoglutarate + NADPH + H+ (R00114, EC 1.4.1.13). Catalysed by glutamate synthase (NADPH) small chain: gltA.
  L-Glutamate <=> (S)-1-Pyrroline-5-carboxylate. (S)-1-Pyrroline-5-carboxylate + NAD+ + 2 H2O <=> L-Glutamate + NADH + H+ (R00707, EC 1.2.1.88). Catalysed by 1-pyrroline-5-carboxylate dehydrogenase: E2N92_13130.
  2-Oxoglutarate <=> L-Glutamate. L-Glutamate + NAD+ + H2O <=> 2-Oxoglutarate + Ammonia + NADH + H+ (R00243, EC 1.4.1.3). Catalysed by glutamate dehydrogenase (NAD(P)+): E2N92_05185, E2N92_13145.
  (4R)-4-Hydroxy-2-oxoglutarate <=> L-erythro-4-Hydroxyglutamate. L-erythro-4-Hydroxyglutamate + 2-Oxoglutarate <=> (4R)-4-Hydroxy-2-oxoglutarate + L-Glutamate (R05052, EC 2.6.1.1). Catalysed by aspartate aminotransferase: E2N92_01355, E2N92_02190, E2N92_07800.
  L-erythro-4-Hydroxyglutamate <=> L-1-Pyrroline-3-hydroxy-5-carboxylate. L-1-Pyrroline-3-hydroxy-5-carboxylate + NAD+ + 2 H2O <=> L-erythro-4-Hydroxyglutamate + NADH + H+ (R04444, EC 1.2.1.88). Catalysed by 1-pyrroline-5-carboxylate dehydrogenase: E2N92_13130.
  L-erythro-4-Hydroxyglutamate <=> L-1-Pyrroline-3-hydroxy-5-carboxylate. L-1-Pyrroline-3-hydroxy-5-carboxylate + NADP+ + 2 H2O <=> L-erythro-4-Hydroxyglutamate + NADPH + H+ (R04445, EC 1.2.1.88). Catalysed by 1-pyrroline-5-carboxylate dehydrogenase: E2N92_13130.
  L-erythro-4-Hydroxyglutamate <=> L-4-Hydroxyglutamate semialdehyde. L-erythro-4-Hydroxyglutamate + NADH + H+ <=> L-4-Hydroxyglutamate semialdehyde + NAD+ + H2O (R05051, EC 1.2.1.88). Catalysed by 1-pyrroline-5-carboxylate dehydrogenase: E2N92_13130.
  Ammonia <=> Hydroxylamine. Ammonia + NAD+ + H2O <=> Hydroxylamine + NADH + H+ (R00143, EC 1.7.99.1). Catalysed by hydroxylamine reductase: priS (E2N92_00950).
  Ammonia <=> Carbamoyl phosphate. ATP + Ammonia + HCO3- <=> ADP + Carbamoyl phosphate + H2O (R00150, EC 2.7.2.2). Catalysed by carbamate kinase: arcC (E2N92_11470).
  Acetate <=> Acetyl adenylate. ATP + Acetate <=> Diphosphate + Acetyl adenylate (R00316, EC 6.2.1.1). Catalysed by acetyl-CoA synthetase: E2N92_00075, E2N92_00080, acs.
  Acetyl adenylate <=> Acetyl-CoA. Acetyl adenylate + CoA <=> AMP + Acetyl-CoA (R00236, EC 6.2.1.1). Catalysed by acetyl-CoA synthetase: E2N92_00075, E2N92_00080, acs.
  alpha-D-Ribose 1,2-cyclic phosphate 5-phosphate <=> D-Ribose 1,5-bisphosphate. alpha-D-Ribose 1,2-cyclic phosphate 5-phosphate + H2O <=> D-Ribose 1,5-bisphosphate (R10205, EC 3.1.4.55). Catalysed by phosphoribosyl 1,2-cyclic phosphate phosphodiesterase: E2N92_08340.
  Acetyl phosphate <=> Acetate. Acetyl phosphate + H2O <=> Acetate + Orthophosphate (R00317, EC 3.6.1.7). Catalysed by acylphosphatase: E2N92_03470, E2N92_08530, E2N92_11485.
  L-Cysteate <=> 3-Sulfopyruvate. L-Cysteate + 2-Oxoglutarate <=> 3-Sulfopyruvate + L-Glutamate (R02433, EC 2.6.1.1). Catalysed by aspartate aminotransferase: E2N92_01355, E2N92_02190, E2N92_07800.
  3-Sulfinylpyruvate <=> 3-Sulfino-L-alanine. 3-Sulfino-L-alanine + 2-Oxoglutarate <=> 3-Sulfinylpyruvate + L-Glutamate (R02619, EC 2.6.1.1). Catalysed by aspartate aminotransferase: E2N92_01355, E2N92_02190, E2N92_07800.
  L-Cysteine + [Enzyme]-cysteine <=> [Enzyme]-S-sulfanylcysteine. [Enzyme]-cysteine + L-Cysteine <=> [Enzyme]-S-sulfanylcysteine + L-Alanine (R07460, EC 2.8.1.7). Catalysed by cysteine desulfurase: nifS (E2N92_03710), E2N92_10090.
  Mercaptopyruvate <=> L-Cysteine. L-Cysteine + 2-Oxoglutarate <=> Mercaptopyruvate + Glutamate (R00896, EC 2.6.1.1). Catalysed by aspartate aminotransferase: E2N92_01355, E2N92_02190, E2N92_07800.
  Phosphoenolpyruvate <=> Enolpyruvoyl-2-diphospho-5'-guanosine. Phosphoenolpyruvate + GTP <=> Enolpyruvoyl-2-diphospho-5'-guanosine + Diphosphate (R12646, EC 2.7.7.105). Catalysed by 2-phospho-L-lactate/phosphoenolpyruvate guanylyltransferase: cofC.
  Enolpyruvoyl-2-diphospho-5'-guanosine <=> Dehydro coenzyme F420-0. Enolpyruvoyl-2-diphospho-5'-guanosine + 7,8-Didemethyl-8-hydroxy-5-deazariboflavin <=> GMP + Dehydro coenzyme F420-0 (R12648, EC 2.7.8.28). Catalysed by LPPG:FO 2-phospho-L-lactate transferase: E2N92_06890.
  2-Oxoglutarate <=> Succinyl-CoA. 2-Oxoglutarate + CoA + NAD+ <=> Succinyl-CoA + CO2 + NADH + H+ (R08549, EC 1.2.1.105). Catalysed by dihydrolipoyl dehydrogenase: E2N92_09335.
  D-Glutamate <=> D-Glutamine. D-Glutamine + H2O <=> D-Glutamate + Ammonia (R01579, EC 3.5.1.2). Catalysed by phosphoribosylformylglycinamidine synthase subunit PurQ / glutaminase: purQ.
  5'-Methylthioadenosine <=> 5'-S-Methyl-5'-thioinosine. 5'-Methylthioadenosine + H2O <=> 5'-S-Methyl-5'-thioinosine + Ammonia (R09660, EC 3.5.4.31). Catalysed by 5-methylthioadenosine/S-adenosylhomocysteine deaminase: E2N92_03740.
  5'-S-Methyl-5'-thioinosine <=> S-Methyl-5-thio-D-ribose 1-phosphate. 5'-S-Methyl-5'-thioinosine + Orthophosphate <=> Hypoxanthine + S-Methyl-5-thio-D-ribose 1-phosphate (R09668, EC 2.4.2.44). Catalysed by 5'-methylthioinosine phosphorylase: E2N92_03735.
  2-Phenylacetamide <=> Phenylacetic acid. 2-Phenylacetamide + H2O <=> Phenylacetic acid + Ammonia (R02540, EC 3.5.1.4). Catalysed by amidase: E2N92_13210.
  Itaconate <=> Itaconyl-CoA. ATP + Itaconate + CoA <=> ADP + Orthophosphate + Itaconyl-CoA (R02404, EC 6.2.1.5). Catalysed by succinyl-CoA synthetase alpha subunit: sucD; succinyl-CoA synthetase beta subunit: sucC.
  D-Fructose 1,6-bisphosphate <=> 6-Deoxy-5-ketofructose 1-phosphate. Methylglyoxal + D-Fructose 1,6-bisphosphate <=> D-Glyceraldehyde 3-phosphate + 6-Deoxy-5-ketofructose 1-phosphate (R10049, EC 2.2.1.11). Catalysed by fructose-bisphosphate aldolase / 6-deoxy-5-ketofructose 1-phosphate synthase: E2N92_01880.
  6-Deoxy-5-ketofructose 1-phosphate <=> 2-Amino-3,7-dideoxy-D-threo-hept-6-ulosonic acid. L-Aspartate 4-semialdehyde + 6-Deoxy-5-ketofructose 1-phosphate <=> 2-Amino-3,7-dideoxy-D-threo-hept-6-ulosonic acid + Hydroxypyruvaldehyde phosphate (R08568, EC 2.2.1.10). Catalysed by fructose-bisphosphate aldolase / 2-amino-3,7-dideoxy-D-threo-hept-6-ulosonate synthase: E2N92_08845, E2N92_08850.
  2-Amino-3,7-dideoxy-D-threo-hept-6-ulosonic acid <=> 3-Dehydroquinate. 2-Amino-3,7-dideoxy-D-threo-hept-6-ulosonic acid + H2O + NAD+ <=> 3-Dehydroquinate + Ammonia + NADH + H+ (R08569, EC 1.4.1.24). Catalysed by 3-dehydroquinate synthase II: E2N92_08855.
  GTP <=> 3',5'-Cyclic GMP. GTP <=> 3',5'-Cyclic GMP + Diphosphate (R00434, EC 4.6.1.1). Catalysed by adenylate cyclase, class 2: cyaB (E2N92_00365).
  GMP <=> Guanosine. ATP + Guanosine <=> ADP + GMP (R01228, EC 2.7.1.73). Catalysed by nucleoside kinase: E2N92_12105.
  Xanthosine 5'-phosphate <=> Xanthosine. Xanthosine 5'-phosphate + H2O <=> Xanthosine + Orthophosphate (R02719, EC 3.1.3.5). Catalysed by 5'/3'-nucleotidase: surE; 5'-nucleotidase / UDP-sugar diphosphatase: E2N92_13175.
  dGTP <=> dGMP. dGTP + H2O <=> dGMP + Diphosphate (R01855, EC 3.6.1.-). Catalysed by XTP/dITP diphosphohydrolase: rdgB (E2N92_07280).
  dGTP <=> Deoxyguanosine. dGTP + H2O <=> Deoxyguanosine + Triphosphate (R01856, EC 3.1.5.1). Catalysed by dGTPase: E2N92_07065.
  Deoxyguanosine <=> dGMP. dGMP + H2O <=> Deoxyguanosine + Orthophosphate (R01968, EC 3.1.3.5). Catalysed by 5'/3'-nucleotidase: surE; 5'-nucleotidase / UDP-sugar diphosphatase: E2N92_13175.
  GTP <=> 7,8-Dihydroneopterin 2',3'-cyclic phosphate. GTP + H2O <=> 7,8-Dihydroneopterin 2',3'-cyclic phosphate + Formate + Diphosphate (R10348, EC 3.5.4.39). Catalysed by GTP cyclohydrolase IV: E2N92_08380.
  GTP <=> dGTP. GTP + Formate <=> dGTP + CO2 + H2O (R11633, EC 1.1.98.6). Catalysed by ribonucleoside-triphosphate reductase (formate): nrdD (E2N92_05080).
  Folinic acid <=> 5,10-Methenyltetrahydrofolate. ATP + Folinic acid + H+ <=> ADP + Orthophosphate + 5,10-Methenyltetrahydrofolate (R02301, EC 6.3.3.2). Catalysed by 5-formyltetrahydrofolate cyclo-ligase: E2N92_01895.
  Tetrahydrofolate <=> 5,10-Methenyltetrahydrofolate. 5'-Phosphoribosylglycinamide + 5,10-Methenyltetrahydrofolate + H2O <=> 5'-Phosphoribosyl-N-formylglycinamide + Tetrahydrofolate (R04326, EC 2.1.2.2). Catalysed by phosphoribosylglycinamide formyltransferase 1: E2N92_04340.
  AMP <=> Adenine. AMP + Diphosphate <=> Adenine + 5-Phospho-alpha-D-ribose 1-diphosphate (R00190, EC 2.4.2.7). Catalysed by adenine phosphoribosyltransferase: E2N92_09595.
  ATP <=> 3',5'-Cyclic AMP. ATP <=> 3',5'-Cyclic AMP + Diphosphate (R00089, EC 4.6.1.1). Catalysed by adenylate cyclase, class 2: cyaB.
  dADP <=> dAMP. ATP + dAMP <=> ADP + dADP (R01547, EC 2.7.4.3). Catalysed by adenylate kinase: E2N92_06370; adenylate kinase: E2N92_03380.
  dAMP <=> Deoxyadenosine. dAMP + H2O <=> Deoxyadenosine + Orthophosphate (R02088, EC 3.1.3.5). Catalysed by 5'/3'-nucleotidase: surE; 5'-nucleotidase / UDP-sugar diphosphatase: E2N92_13175.
  ATP <=> dATP. ATP + Formate <=> dATP + CO2 + H2O (R11634, EC 1.1.98.6). Catalysed by ribonucleoside-triphosphate reductase (formate): nrdD.
  1-(5'-Phosphoribosyl)-5-amino-4-imidazolecarboxamide <=> 5-Amino-4-imidazolecarboxyamide. 1-(5'-Phosphoribosyl)-5-amino-4-imidazolecarboxamide + Diphosphate <=> 5-Amino-4-imidazolecarboxyamide + 5-Phospho-alpha-D-ribose 1-diphosphate (R04378, EC 2.4.2.7). Catalysed by adenine phosphoribosyltransferase: E2N92_09595.
  IMP <=> Inosine. ATP + Inosine <=> ADP + IMP (R01131, EC 2.7.1.73). Catalysed by nucleoside kinase: E2N92_12105.
  Hypoxanthine <=> Adenine. Adenine + H2O <=> Hypoxanthine + Ammonia (R01244, EC 3.5.4.2). Catalysed by adenine deaminase: ade (E2N92_01980).
  2-Oxobutanoate <=> Propanoyl-CoA. 2 Oxidized ferredoxin + 2-Oxobutanoate + CoA <=> 2 Reduced ferredoxin + Propanoyl-CoA + CO2 + 2 H+ (R01199, EC 1.2.7.1). Catalysed by pyruvate ferredoxin oxidoreductase alpha subunit: porA; pyruvate ferredoxin oxidoreductase beta subunit: E2N92_07460, E2N92_11125; pyruvate ferredoxin oxidoreductase delta subunit: E2N92_07475, E2N92_11115; pyruvate ferredoxin oxidoreductase gamma subunit: E2N92_11110; 2-oxoisovalerate/pyruvate ferredoxin oxidoreductase gamma subunit: E2N92_07470.
  (S)-3-Methyl-2-oxopentanoic acid <=> (S)-2-Methylbutanoyl-CoA. (S)-3-Methyl-2-oxopentanoic acid + CoA + 2 Oxidized ferredoxin <=> (S)-2-Methylbutanoyl-CoA + CO2 + 2 Reduced ferredoxin + H+ (R08567, EC 1.2.7.7). Catalysed by 2-oxoisovalerate/pyruvate ferredoxin oxidoreductase gamma subunit: E2N92_07470.
  D-Fructose 1-phosphate <=> Glycerone phosphate. D-Fructose 1-phosphate <=> Glycerone phosphate + D-Glyceraldehyde (R02568, EC 4.1.2.13). Catalysed by fructose 1,6-bisphosphate aldolase/phosphatase: E2N92_01870; fructose-bisphosphate aldolase / 6-deoxy-5-ketofructose 1-phosphate synthase: E2N92_01880; fructose-bisphosphate aldolase / 2-amino-3,7-dideoxy-D-threo-hept-6-ulosonate synthase: E2N92_08845, E2N92_08850.
  D-Fructose 1-phosphate <=> 6-Deoxy-5-ketofructose 1-phosphate. Methylglyoxal + D-Fructose 1-phosphate <=> D-Glyceraldehyde + 6-Deoxy-5-ketofructose 1-phosphate (R10050, EC 2.2.1.11). Catalysed by fructose-bisphosphate aldolase / 6-deoxy-5-ketofructose 1-phosphate synthase: E2N92_01880.
  beta-D-Glucose <=> beta-D-Glucose 6-phosphate. ATP + beta-D-Glucose <=> ADP + beta-D-Glucose 6-phosphate (R01600, EC 2.7.1.2). Catalysed by glucokinase: E2N92_07120.
  CMP <=> Cytidine. CMP + H2O <=> Cytidine + Orthophosphate (R00511, EC 3.1.3.5). Catalysed by 5'/3'-nucleotidase: surE; 5'-nucleotidase / UDP-sugar diphosphatase: E2N92_13175.
  Uracil <=> Cytosine. Cytosine + H2O <=> Uracil + Ammonia (R00974, EC 3.5.4.1). Catalysed by cytosine/creatinine deaminase: E2N92_07355.
  CMP <=> Cytidine. ATP + Cytidine <=> ADP + CMP (R00513, EC 2.7.1.213). Catalysed by nucleoside kinase: E2N92_12105.
  CDP <=> CMP. ATP + CMP <=> ADP + CDP (R00512, EC 2.7.4.25). Catalysed by CMP/dCMP kinase: E2N92_06360.
  dCTP <=> dUTP. dCTP + H2O <=> dUTP + Ammonia (R02325, EC 3.5.4.13). Catalysed by dCTP deaminase: E2N92_06525, dcd (E2N92_11595).
  dUDP <=> dUMP. ATP + dUMP <=> ADP + dUDP (R02098, EC 2.7.4.9). Catalysed by dTMP kinase: E2N92_10795.
  dUTP <=> UTP. UTP + Formate <=> dUTP + CO2 + H2O (R11635, EC 1.1.98.6). Catalysed by ribonucleoside-triphosphate reductase (formate): nrdD.
  CTP <=> dCTP. CTP + Formate <=> dCTP + CO2 + H2O (R11636, EC 1.1.98.6). Catalysed by ribonucleoside-triphosphate reductase (formate): nrdD.
  L-Lysine <=> (3S)-3,6-Diaminohexanoate (R00461, EC 5.4.3.2). Catalysed by lysine 2,3-aminomutase: ablA (E2N92_05290).
  L-Serine <=> 5,10-Methylenetetrahydromethanopterin. L-Serine + 5,6,7,8-Tetrahydromethanopterin <=> 5,10-Methylenetetrahydromethanopterin + Glycine + H2O (R09099, EC 2.1.2.1). Catalysed by glycine hydroxymethyltransferase: E2N92_09665.
  Protoporphyrin <=> Magnesium protoporphyrin. ATP + Protoporphyrin + Magnesium cation + H2O <=> ADP + Orthophosphate + Magnesium protoporphyrin + 2 H+ (R03877, EC 6.6.1.1). Catalysed by magnesium chelatase subunit H: bchH (E2N92_12375); magnesium chelatase subunit D: E2N92_06915.
  alpha-D-Ribose 1-phosphate <=> D-Ribose 5-phosphate (R01057, EC 5.4.2.2). Catalysed by phosphomannomutase / phosphoglucomutase: glmM.
  UMP <=> Uridine. UMP + H2O <=> Uridine + Orthophosphate (R00963, EC 3.1.3.5). Catalysed by 5'/3'-nucleotidase: surE; 5'-nucleotidase / UDP-sugar diphosphatase: E2N92_13175.
  UMP <=> Uracil. UMP + Diphosphate <=> Uracil + 5-Phospho-alpha-D-ribose 1-diphosphate (R00966, EC 2.4.2.9). Catalysed by uracil phosphoribosyltransferase: E2N92_01190.
  Riboflavin <=> FMN. CTP + Riboflavin <=> CDP + FMN (R08574, EC 2.7.1.161). Catalysed by riboflavin kinase, archaea type: E2N92_08685.
  Thiamin diphosphate <=> Thiamin monophosphate. Thiamin diphosphate + H2O <=> Thiamin monophosphate + Orthophosphate (R00615, EC 3.6.1.15). Catalysed by nucleoside-triphosphatase: E2N92_07125.
  Thiamin diphosphate <=> Thiamin triphosphate. Thiamin diphosphate + ADP <=> Thiamin triphosphate + AMP (R11319, EC 2.7.4.3). Catalysed by adenylate kinase: E2N92_06370.
  Inositol 1-phosphate <=> myo-Inositol. Inositol 1-phosphate + H2O <=> myo-Inositol + Orthophosphate (R01185, EC 3.1.3.25). Catalysed by myo-inositol-1(or 4)-monophosphatase: E2N92_00445.
  L-Aspartate 4-semialdehyde <=> L-Homocysteine. Hydrogen sulfide + L-Aspartate 4-semialdehyde + 2 Reduced ferredoxin + 2 H+ <=> L-Homocysteine + H2O + 2 Oxidized ferredoxin (R12505, EC 2.8.1.16). Catalysed by L-aspartate semialdehyde sulfurtransferase: E2N92_02115.
  D-Glucose + ADP-glucose <=> alpha,alpha-Trehalose. ADP-glucose + D-Glucose <=> alpha,alpha-Trehalose + ADP (R08946, EC 2.4.1.245). Catalysed by trehalose synthase: E2N92_05180.
  UDP-glucose <=> alpha,alpha'-Trehalose 6-phosphate. UDP-glucose + alpha-D-Glucose 6-phosphate <=> UDP + alpha,alpha'-Trehalose 6-phosphate (R02737, EC 2.4.1.15). Catalysed by trehalose 6-phosphate synthase/phosphatase: E2N92_05175.
  alpha,alpha'-Trehalose 6-phosphate <=> alpha,alpha-Trehalose. alpha,alpha'-Trehalose 6-phosphate + H2O <=> alpha,alpha-Trehalose + Orthophosphate (R02778, EC 3.1.3.12). Catalysed by trehalose 6-phosphate synthase/phosphatase: E2N92_05175.
  UDP-glucose <=> alpha,alpha-Trehalose. UDP-glucose + D-Glucose <=> alpha,alpha-Trehalose + UDP (R11306, EC 2.4.1.245). Catalysed by trehalose synthase: E2N92_05180.
  Adenosyl cobyrinate hexaamide <=> Adenosyl cobinamide. Adenosyl cobyrinate hexaamide + (R)-1-Aminopropan-2-ol <=> Adenosyl cobinamide + H2O (R05226, EC 3.5.1.90). Catalysed by adenosylcobinamide hydrolase: E2N92_08715.
  (Indol-3-yl)acetamide <=> Indole-3-acetate. (Indol-3-yl)acetamide + H2O <=> Indole-3-acetate + Ammonia (R03096, EC 3.5.1.4). Catalysed by amidase: E2N92_13210.
  Formylanthranilate <=> Anthranilate. Formylanthranilate + H2O <=> Formate + Anthranilate (R00988, EC 3.5.1.9). Catalysed by arylformamidase: E2N92_07160.
  Nicotinate D-ribonucleotide <=> Nicotinate. Nicotinate D-ribonucleotide + Diphosphate + ADP + Orthophosphate <=> Nicotinate + 5-Phospho-alpha-D-ribose 1-diphosphate + ATP + H2O + H+ (R01724, EC 6.3.4.21). Catalysed by nicotinate phosphoribosyltransferase: E2N92_03760.
  Nicotinate D-ribonucleotide <=> Deamino-NAD+. Deamino-NAD+ + H2O <=> AMP + Nicotinate D-ribonucleotide (R03004, EC 3.6.1.22). Catalysed by NAD+ diphosphatase: nudC (E2N92_05865).
  Nicotinate D-ribonucleotide <=> Nicotinate D-ribonucleoside. Nicotinate D-ribonucleotide + H2O <=> Nicotinate D-ribonucleoside + Orthophosphate (R03346, EC 3.1.3.5). Catalysed by 5'/3'-nucleotidase: surE; 5'-nucleotidase / UDP-sugar diphosphatase: E2N92_13175.
  NAD+ <=> NADP+. ATP + NAD+ <=> ADP + NADP+ (R00104, EC 2.7.1.23). Catalysed by NAD+ kinase: E2N92_00450.
  dCDP <=> dCMP. ATP + dCMP <=> ADP + dCDP (R01665, EC 2.7.4.25). Catalysed by CMP/dCMP kinase: E2N92_06360.
  4-Methyl-2-oxopentanoate <=> 3-Methylbutanoyl-CoA. 4-Methyl-2-oxopentanoate + CoA + 2 Oxidized ferredoxin <=> 3-Methylbutanoyl-CoA + CO2 + 2 Reduced ferredoxin + H+ (R08566, EC 1.2.7.7). Catalysed by 2-oxoisovalerate/pyruvate ferredoxin oxidoreductase gamma subunit: E2N92_07470.
  L-Alanine <=> Pyruvate. L-Alanine + NAD+ + H2O <=> Pyruvate + Ammonia + NADH + H+ (R00396, EC 1.4.1.1). Catalysed by alanine dehydrogenase: E2N92_12980.
  Formylmethanofuran <=> Formate. Formylmethanofuran + H2O <=> Formate + Methanofuran (R08060, EC 1.2.7.12). Catalysed by formylmethanofuran dehydrogenase subunit A: E2N92_02705, E2N92_06195; formylmethanofuran dehydrogenase subunit B: E2N92_02700, E2N92_06190; formylmethanofuran dehydrogenase subunit C: E2N92_02710, E2N92_06200; formylmethanofuran dehydrogenase subunit D: E2N92_02695, E2N92_06185; 4Fe-4S ferredoxin: E2N92_06160; 4Fe-4S ferredoxin: E2N92_06155; formylmethanofuran dehydrogenase subunit E: E2N92_08640.
  Formate <=> CO2. Formate + Coenzyme F420 <=> CO2 + Reduced coenzyme F420 (R10797, EC 1.17.98.3). Catalysed by formate dehydrogenase (coenzyme F420) beta subunit: E2N92_03500; formate dehydrogenase (coenzyme F420) alpha subunit: E2N92_03505.
  Links Coenzyme M + 5-Methyl-H4SPT and 2-(Methylthio)ethanesulfonate + Tetrahydrosarcinapterin. 5-Methyl-H4SPT + Coenzyme M + 2 Sodium cation(side 1) <=> Tetrahydrosarcinapterin + 2-(Methylthio)ethanesulfonate + 2 Sodium cation(side 2) (R12291, EC 7.2.1.4). Catalysed by tetrahydromethanopterin S-methyltransferase subunit A: E2N92_06250, mtrA; tetrahydromethanopterin S-methyltransferase subunit B: mtrB; tetrahydromethanopterin S-methyltransferase subunit C: E2N92_06240; tetrahydromethanopterin S-methyltransferase subunit D: E2N92_06235; tetrahydromethanopterin S-methyltransferase subunit E: E2N92_06230; tetrahydromethanopterin S-methyltransferase subunit F: E2N92_06255; tetrahydromethanopterin S-methyltransferase subunit H: E2N92_06265.
  L-Citrulline <=> L-Arginine. L-Arginine + H2O <=> L-Citrulline + Ammonia (R00552, EC 3.5.3.6). Catalysed by arginine deiminase: E2N92_11475.
  4-Guanidinobutanamide <=> 4-Guanidinobutanoate. 4-Guanidinobutanamide + H2O <=> 4-Guanidinobutanoate + Ammonia (R03180, EC 3.5.1.4). Catalysed by amidase: E2N92_13210.
  Indole <=> L-Tryptophan. L-Serine + Indole <=> L-Tryptophan + H2O (R00674, EC 4.2.1.20). Catalysed by tryptophan synthase beta chain: E2N92_07715.
  Thymidine <=> dTMP. dTMP + H2O <=> Thymidine + Orthophosphate (R01569, EC 3.1.3.5). Catalysed by 5'/3'-nucleotidase: surE; 5'-nucleotidase / UDP-sugar diphosphatase: E2N92_13175.
  Biotin <=> Biotinyl-5'-AMP. ATP + Biotin <=> Diphosphate + Biotinyl-5'-AMP (R01074, EC 6.3.4.15). Catalysed by BirA family transcriptional regulator, biotin operon repressor / biotin---[acetyl-CoA-carboxylase] ligase: E2N92_01775.
  Biotinyl-5'-AMP <=> Holo-[carboxylase]. Biotinyl-5'-AMP + Apo-[carboxylase] <=> AMP + Holo-[carboxylase] (R05145, EC 6.3.4.15). Catalysed by BirA family transcriptional regulator, biotin operon repressor / biotin---[acetyl-CoA-carboxylase] ligase: E2N92_01775.
  HCO3- <=> CO2. HCO3- + H+ <=> CO2 + H2O (R10092, EC 4.2.1.1). Catalysed by carbonic anhydrase: E2N92_02275; carbonic anhydrase: E2N92_10290.
  Starch <=> Dextrin. Starch <=> Dextrin + Maltose (R02112, EC 3.2.1.1). Catalysed by alpha-amylase: E2N92_06675.
  Maltodextrin <=> Maltose. Maltodextrin + H2O <=> Maltose (R11262, EC 3.2.1.1). Catalysed by alpha-amylase: E2N92_06675.
  S-Adenosyl-L-homocysteine <=> S-Inosyl-L-homocysteine. S-Adenosyl-L-homocysteine + H2O <=> S-Inosyl-L-homocysteine + Ammonia (R00193, EC 3.5.4.28). Catalysed by 5-methylthioadenosine/S-adenosylhomocysteine deaminase: E2N92_03740.
  4a-Hydroxytetrahydrobiopterin <=> Dihydrobiopterin. 4a-Hydroxytetrahydrobiopterin <=> Dihydrobiopterin + H2O (R04734, EC 4.2.1.96). Catalysed by 4a-hydroxytetrahydrobiopterin dehydratase: E2N92_09050.
  Galactosylceramide <=> Sulfatide. Sulfatide + H2O <=> Galactosylceramide + Sulfate (R04856, EC 3.1.6.1). Catalysed by arylsulfatase: E2N92_00325, E2N92_00330.
  Reduced FMN <=> Prenylated FMNH2. Dimethylallyl phosphate + Reduced FMN <=> Prenylated FMNH2 + Orthophosphate (R11225, EC 2.5.1.129). Catalysed by flavin prenyltransferase: E2N92_06900.
  5,6,7,8-Tetrahydromethanopterin + Formaldehyde <=> 5,10-Methylenetetrahydromethanopterin. 5,6,7,8-Tetrahydromethanopterin + Formaldehyde <=> 5,10-Methylenetetrahydromethanopterin + H2O (R08058, EC 4.2.1.147). Catalysed by bifunctional enzyme Fae/Hps: E2N92_03715.
  Molybdoenzyme molybdenum cofactor <=> Guanylyl molybdenum cofactor. Molybdoenzyme molybdenum cofactor + GTP <=> Guanylyl molybdenum cofactor + Diphosphate (R11581, EC 2.7.7.77). Catalysed by molybdenum cofactor guanylyltransferase: E2N92_11710.
  Propanoate <=> Propanoyl-CoA. ATP + Propanoate + CoA <=> AMP + Diphosphate + Propanoyl-CoA (R00925, EC 6.2.1.1). Catalysed by acetyl-CoA synthetase: E2N92_00075, E2N92_00080, acs.
  myo-Inositol 4-phosphate <=> myo-Inositol. myo-Inositol 4-phosphate + H2O <=> myo-Inositol + Orthophosphate (R01186, EC 3.1.3.25). Catalysed by myo-inositol-1(or 4)-monophosphatase: E2N92_00445.
  5-Hydroxy-N-formylkynurenine <=> 5-Hydroxykynurenine. 5-Hydroxy-N-formylkynurenine + H2O <=> 5-Hydroxykynurenine + Formate (R04911, EC 3.5.1.9). Catalysed by arylformamidase: E2N92_07160.
  3,4-Dihydroxymandelaldehyde <=> 3,4-Dihydroxyphenylethyleneglycol. 3,4-Dihydroxyphenylethyleneglycol + NAD+ <=> 3,4-Dihydroxymandelaldehyde + NADH + H+ (R04880, EC 1.1.1.1). Catalysed by alcohol dehydrogenase: E2N92_08740, E2N92_08775.
  Creatinine <=> N-Methylhydantoin. Creatinine + H2O <=> N-Methylhydantoin + Ammonia (R02922, EC 3.5.4.21). Catalysed by cytosine/creatinine deaminase: E2N92_07355.
  L-Glutamate 5-semialdehyde <=> L-Glutamate. L-Glutamate 5-semialdehyde + NAD+ + H2O <=> L-Glutamate + NADH + H+ (R00245, EC 1.2.1.88). Catalysed by 1-pyrroline-5-carboxylate dehydrogenase: E2N92_13130.
  1,2-Diacyl-3-alpha-D-glucosyl-sn-glycerol <=> alpha-Kojibiosyldiacylglycerol. UDP-glucose + 1,2-Diacyl-3-alpha-D-glucosyl-sn-glycerol <=> UDP + alpha-Kojibiosyldiacylglycerol (R05164, EC 2.4.1.208). Catalysed by 1,2-diacylglycerol-3-alpha-glucose alpha-1,2-glucosyltransferase: E2N92_00235.
  Cardiolipin <=> Phosphatidylglycerol. 2 Phosphatidylglycerol <=> Cardiolipin + Glycerol (R07390, EC 2.7.8.-). Catalysed by cardiolipin synthase A/B: cls (E2N92_01145), cls (E2N92_10155).
  D-Glucose 6-phosphate <=> D-Glucose. ATP + D-Glucose <=> ADP + D-Glucose 6-phosphate (R00299, EC 2.7.1.2). Catalysed by glucokinase: E2N92_07120.
  D-Glucose 6-phosphate <=> D-Fructose 6-phosphate (R00771, EC 5.3.1.9). Catalysed by glucose-6-phosphate isomerase, archaeal: E2N92_09360.
  D-Glucose 6-phosphate <=> 1D-myo-Inositol 3-phosphate (R07324, EC 5.5.1.4). Catalysed by myo-inositol-1-phosphate synthase: E2N92_00100.
  Cys-Gly <=> Glycine + L-Cysteine. Cys-Gly + H2O <=> L-Cysteine + Glycine (R00899, EC 3.4.11.2). Catalysed by aminopeptidase N: E2N92_02945.
  R-S-Cysteinylglycine <=> S-Substituted L-cysteine. R-S-Cysteinylglycine + H2O <=> S-Substituted L-cysteine + Glycine (R04951, EC 3.4.11.2). Catalysed by aminopeptidase N: E2N92_02945.
  L-Fuculose 1-phosphate <=> Glycerone phosphate. L-Fuculose 1-phosphate <=> Glycerone phosphate + (S)-Lactaldehyde (R02262, EC 4.1.2.17). Catalysed by L-fuculose-phosphate aldolase: E2N92_01835.
  Peptide <=> L-Proline. Peptide + H2O <=> L-Proline + Peptide (R00135, EC 3.4.11.5). Catalysed by proline iminopeptidase: E2N92_06610.
  L-Asparagine <=> L-Aspartate. ATP + L-Aspartate + L-Glutamine + H2O <=> AMP + Diphosphate + L-Asparagine + L-Glutamate (R00578, EC 6.3.5.4). Catalysed by asparagine synthase (glutamine-hydrolysing): E2N92_11630.
  ITP <=> IMP. ITP + H2O <=> IMP + Diphosphate (R00720, EC 3.6.1.66). Catalysed by XTP/dITP diphosphohydrolase: rdgB.
  ITP <=> IDP. ATP + IDP <=> ADP + ITP (R00722, EC 2.7.4.6). Catalysed by nucleoside-diphosphate kinase: E2N92_11175.
  Ethanol <=> Acetaldehyde. Ethanol + NAD+ <=> Acetaldehyde + NADH + H+ (R00754, EC 1.1.1.1). Catalysed by alcohol dehydrogenase: E2N92_08740, E2N92_08775.
  ADP-ribose <=> D-Ribose 5-phosphate. ADP-ribose + H2O <=> AMP + D-Ribose 5-phosphate (R01054, EC 3.6.1.13, 3.6.1.-). Catalysed by ADP-ribose diphosphatase: E2N92_06985.
  5-Methylcytosine <=> Thymine. 5-Methylcytosine + H2O <=> Thymine + Ammonia (R01411, EC 3.5.4.1). Catalysed by cytosine/creatinine deaminase: E2N92_07355.
  Deoxycytidine <=> dCMP. dCMP + H2O <=> Deoxycytidine + Orthophosphate (R01664, EC 3.1.3.5). Catalysed by 5'/3'-nucleotidase: surE; 5'-nucleotidase / UDP-sugar diphosphatase: E2N92_13175.
  (R)-S-Lactoylglutathione <=> (R)-Lactate. (R)-S-Lactoylglutathione + H2O <=> Glutathione + (R)-Lactate (R01736, EC 3.1.2.6). Catalysed by hydroxyacylglutathione hydrolase: E2N92_01550.
  Nicotinamide-beta-riboside <=> Nicotinamide D-ribonucleotide. Nicotinamide D-ribonucleotide + H2O <=> Nicotinamide-beta-riboside + Orthophosphate (R02323, EC 3.1.3.5). Catalysed by 5'/3'-nucleotidase: surE; 5'-nucleotidase / UDP-sugar diphosphatase: E2N92_13175.
  Nicotinamide D-ribonucleotide <=> NAD+. NAD+ + H2O <=> AMP + Nicotinamide D-ribonucleotide (R00103, EC 3.6.1.22). Catalysed by NAD+ diphosphatase: nudC.
  Nicotinamide D-ribonucleotide <=> NAD+. ATP + Nicotinamide D-ribonucleotide <=> Diphosphate + NAD+ (R00137, EC 2.7.7.1). Catalysed by nicotinamide-nucleotide adenylyltransferase: E2N92_10855.
  Deoxyuridine <=> dUMP. dUMP + H2O <=> Deoxyuridine + Orthophosphate (R02102, EC 3.1.3.5). Catalysed by 5'/3'-nucleotidase: surE; 5'-nucleotidase / UDP-sugar diphosphatase: E2N92_13175.
  beta-D-Fructose 6-phosphate <=> alpha-D-Glucose 6-phosphate. alpha-D-Glucose 6-phosphate <=> beta-D-Fructose 6-phosphate (R02740, EC 5.3.1.9). Catalysed by glucose-6-phosphate isomerase, archaeal: E2N92_09360.
  3-Oxoacyl-[acyl-carrier protein] <=> (3R)-3-Hydroxyacyl-[acyl-carrier protein]. (3R)-3-Hydroxyacyl-[acyl-carrier protein] + NADP+ <=> 3-Oxoacyl-[acyl-carrier protein] + NADPH + H+ (R02767, EC 1.1.1.100). Catalysed by 3-oxoacyl-[acyl-carrier protein] reductase: E2N92_10900.
  XTP <=> Xanthosine 5'-phosphate. XTP + H2O <=> Xanthosine 5'-phosphate + Diphosphate (R02720, EC 3.6.1.66). Catalysed by XTP/dITP diphosphohydrolase: rdgB.
  Reduced coenzyme F420 <=> Coenzyme F420. Coenzyme F420 + Hydrogen <=> Reduced coenzyme F420 (R03025, EC 1.12.98.1). Catalysed by coenzyme F420 hydrogenase subunit alpha: frhA (E2N92_08390); coenzyme F420 hydrogenase subunit beta: E2N92_05115, frhB (E2N92_08405); coenzyme F420 hydrogenase subunit delta: frhD (E2N92_08395); coenzyme F420 hydrogenase subunit gamma: frhG (E2N92_08400).
  3'-AMP <=> Adenosine. 3'-AMP + H2O <=> Adenosine + Orthophosphate (R01562, EC 3.1.3.6). Catalysed by 5'/3'-nucleotidase: surE.
  3'-UMP <=> Uridine. 3'-UMP + H2O <=> Uridine + Orthophosphate (R01877, EC 3.1.3.6). Catalysed by 5'/3'-nucleotidase: surE.
  Carbamate <=> Carbamoyl phosphate. ATP + Carbamate <=> ADP + Carbamoyl phosphate (R01395, EC 2.7.2.2, 6.3.5.5). Catalysed by carbamate kinase: arcC; carbamoyl-phosphate synthase large subunit: carB, E2N92_10485; carbamoyl-phosphate synthase small subunit: carA.
  L-Selenocysteine <=> L-Alanine + Hydrogen selenide. L-Selenocysteine + Reduced acceptor <=> Hydrogen selenide + L-Alanine + Acceptor (R03599, EC 4.4.1.16). Catalysed by cysteine desulfurase / selenocysteine lyase: E2N92_13355.
  Glutaminyl-tRNA <=> L-Glutamyl-tRNA(Gln). Glutaminyl-tRNA + L-Glutamate + Orthophosphate + ADP <=> L-Glutamyl-tRNA(Gln) + L-Glutamine + ATP + H2O (R03905, EC 6.3.5.7). Catalysed by aspartyl-tRNA(Asn)/glutamyl-tRNA(Gln) amidotransferase subunit A: gatA (E2N92_11620); aspartyl-tRNA(Asn)/glutamyl-tRNA(Gln) amidotransferase subunit B: gatB (E2N92_11615); aspartyl-tRNA(Asn)/glutamyl-tRNA(Gln) amidotransferase subunit C: gatC (E2N92_11625); glutamyl-tRNA(Gln) amidotransferase subunit E: gatE (E2N92_12080); glutamyl-tRNA(Gln) amidotransferase subunit D: gatD (E2N92_12075).
  3'-CMP <=> Cytidine. 3'-CMP + H2O <=> Cytidine + Orthophosphate (R02370, EC 3.1.3.6). Catalysed by 5'/3'-nucleotidase: surE.
  Selenohomocysteine <=> L-Selenomethionine. Selenohomocysteine + 5-Methyltetrahydropteroyltri-L-glutamate <=> L-Selenomethionine + Tetrahydropteroyltri-L-glutamate (R09365, EC 2.1.1.14). Catalysed by 5-methyltetrahydropteroyltriglutamate--homocysteine methyltransferase: E2N92_06815.
  L-Selenomethionine <=> Selenomethionyl-tRNA(Met). ATP + L-Selenomethionine + tRNA(Met) <=> AMP + Diphosphate + Selenomethionyl-tRNA(Met) (R04773, EC 6.1.1.10). Catalysed by methionyl-tRNA synthetase: metG (E2N92_04565).
  Guanosine 3'-phosphate <=> Guanosine. Guanosine 3'-phosphate + H2O <=> Guanosine + Orthophosphate (R02148, EC 3.1.3.6). Catalysed by 5'/3'-nucleotidase: surE.
  trans-3-Chloroallyl aldehyde <=> trans-3-Chloro-2-propene-1-ol. trans-3-Chloro-2-propene-1-ol + NAD+ <=> trans-3-Chloroallyl aldehyde + NADH + H+ (R05233, EC 1.1.1.1). Catalysed by alcohol dehydrogenase: E2N92_08740, E2N92_08775.
  cis-3-Chloroallyl aldehyde <=> cis-3-Chloro-2-propene-1-ol. cis-3-Chloro-2-propene-1-ol + NAD+ <=> cis-3-Chloroallyl aldehyde + NADH + H+ (R05234, EC 1.1.1.1). Catalysed by alcohol dehydrogenase: E2N92_08740, E2N92_08775.
  Cobalt-precorrin 3 <=> Cobalt-precorrin 4. Cobalt-precorrin 3 + S-Adenosyl-L-methionine <=> Cobalt-precorrin 4 + S-Adenosyl-L-homocysteine (R05809, EC 2.1.1.131). Catalysed by precorrin-3B C17-methyltransferase / cobalt-factor III methyltransferase: cobJ.
  (S)-2-Aminobutanoate <=> 2-Oxobutanoate. (S)-2-Aminobutanoate + 2-Oxoglutarate <=> 2-Oxobutanoate + L-Glutamate (R10991, EC 2.6.1.42). Catalysed by branched-chain amino acid aminotransferase: ilvE.

[Other genes on the map]
  atwA (E2N92_06720): methyl coenzyme M reductase system, component A2 [K00400]
  E2N92_09295: ATP synthase subunit A [K02117; EC 7.1.2.2, 7.2.2.1]
  ahaC (E2N92_09285): V/A-type H+/Na+-transporting ATPase subunit C [K02119]
  E2N92_09280: V-type ATP synthase subunit E [K02121]
  E2N92_09275: ATPase [K02124]
  mcrC (E2N92_06215): methyl-coenzyme M reductase I operon protein C [K03421]
  mcrD (E2N92_03835): methyl-coenzyme M reductase operon protein D [K03422]
  mcrD (E2N92_06210): methyl-coenzyme M reductase operon protein D [K03422]
  E2N92_02475: TIGR00300 family protein [K28013; EC 4.3.1.12]

[Modules complete in this genome]
  Lysine biosynthesis, DAP aminotransferase pathway, aspartate => lysine (M00527)
  Valine/isoleucine biosynthesis, pyruvate => valine / 2-oxobutanoate => isoleucine (M00019)
  C10-C20 isoprenoid biosynthesis, bacteria (M00364)
  C10-C20 isoprenoid biosynthesis, archaea (M00365)
  Ornithine biosynthesis, glutamate => ornithine (M00028)
  Adenine ribonucleotide biosynthesis, IMP => ADP,ATP (M00049)
  Pyrimidine ribonucleotide biosynthesis, UMP => UDP/UTP,CDP/CTP (M00052)
  beta-Oxidation, acyl-CoA synthesis (M00086)
  PRPP biosynthesis, ribose-5P => PRPP (M00005)
  F420 biosynthesis, archaea (M00378)
  Isoleucine biosynthesis, pyruvate => 2-oxobutanoate (M00535)
  UDP-Glc biosynthesis, Glc => UDP-Glc (M00549)
  Incomplete reductive citrate cycle, acetyl-CoA => oxoglutarate (M00620)
  2-Oxocarboxylic acid chain extension, 2-oxoglutarate => 2-oxoadipate => 2-oxopimelate => 2-oxosuberate (M00608)
  Methanogenesis, CO2 => methane (M00567)
  V/A-type ATPase, prokaryotes (M00159)
  Pentose phosphate pathway, archaea, fructose-6P => ribose-5P (M00580)
  Leucine biosynthesis, 2-oxoisovalerate => 2-oxoisocaproate (M00432)
  CAM (Crassulacean acid metabolism), dark (M00168)
  Pyruvate oxidation, pyruvate => acetyl-CoA (M00307)
  C5 isoprenoid biosynthesis, mevalonate pathway, archaea (M00849)
  Arginine biosynthesis, ornithine => arginine (M00844)
  Molybdenum cofactor biosynthesis, GTP => molybdenum cofactor (M00880)
  Proline degradation, proline => glutamate (M00970)
  Pentose bisphosphate pathway (nucleoside degradation), archaea, nucleoside/NMP => 3-PGA/glycerone phosphate (M00968)
  UDP-GlcNAc biosynthesis, prokaryotes, Fru-6P => UDP-GlcNAc (M00909)
  Pyridoxal phosphate biosynthesis, R5P + glyceraldehyde-3P + glutamine => pyridoxal-P (M00916)
  Thiamine biosynthesis, archaea, AIR (+ NAD+) => TMP/TPP (M00896)
  Thiamine salvage pathway, HMP/HET => TMP (M00899)
  Bacterioruberin biosynthesis, archaea, lycopene => bacterioruberin (M01041)
  UDP-GalNAcA biosynthesis, UDP-GlcNAc => UDP-GalNAcA (M01036)
  UDP-ManNAcA biosynthesis, UDP-GlcNAc => UDP-ManNAcA (M01014)
  GDP-Man biosynthesis, Fru-6P => GDP-Man (M01000)

[Related pathways]
  Glycolysis / Gluconeogenesis; Citrate cycle (TCA cycle); Pentose phosphate pathway; Pentose and glucuronate interconversions; Fructose and mannose metabolism; Galactose metabolism; Fatty acid biosynthesis; Fatty acid degradation; Oxidative phosphorylation; Arginine biosynthesis; Purine metabolism; Pyrimidine metabolism; Alanine, aspartate and glutamate metabolism; Glycine, serine and threonine metabolism; Monobactam biosynthesis; Cysteine and methionine metabolism; Valine, leucine and isoleucine degradation; Valine, leucine and isoleucine biosynthesis; Lysine biosynthesis; Lysine degradation; Arginine and proline metabolism; Histidine metabolism; Tyrosine metabolism; Phenylalanine metabolism; Tryptophan metabolism; Phenylalanine, tyrosine and tryptophan biosynthesis; Novobiocin biosynthesis; beta-Alanine metabolism; Selenocompound metabolism; D-Amino acid metabolism; Glutathione metabolism; Starch and sucrose metabolism; Amino sugar and nucleotide sugar metabolism; Streptomycin biosynthesis; Polyketide sugar unit biosynthesis; Acarbose and validamycin biosynthesis; Exopolysaccharide biosynthesis; Inositol phosphate metabolism; Glycerophospholipid metabolism; Pyruvate metabolism; Chloroalkane and chloroalkene degradation; Naphthalene degradation; Aminobenzoate degradation; Glyoxylate and dicarboxylate metabolism; Nitrotoluene degradation; Propanoate metabolism; Styrene degradation; Butanoate metabolism; C5-Branched dibasic acid metabolism; One carbon pool by folate; Methane metabolism; Carbon fixation by Calvin cycle; Other carbon fixation pathways; Thiamine metabolism; Riboflavin metabolism; Vitamin B6 metabolism; Nicotinate and nicotinamide metabolism; Pantothenate and CoA biosynthesis; Biotin metabolism; Lipoic acid metabolism; Folate biosynthesis; Porphyrin metabolism; Terpenoid backbone biosynthesis; Carotenoid biosynthesis; Nitrogen metabolism; Sulfur metabolism
